D-Glutamine and D-glutamate metabolism in Bacillus tusciae (strain DSM 2912 / NBRC 15312 / T2)
Subsystem of Path2Models BMID000000140889, a genome-scale metabolic model of Bacillus tusciae (strain DSM 2912 / NBRC 15312 / T2). It holds 6 reactions and 10 genes.
The model assigns no subsystems; reactions are grouped by the KEGG pathway of their KEGG reaction, so a group may be only a fragment of its pathway. Arrows are two-way because the pipeline did not curate directions.

1. UDP-N-acetylmuramoyl-L-alanine:D-glutamate ligase(ADP-forming), EC 6.3.2.9
   H(+) + ADP + phosphate + UDP-N-acetylmuramoyl-L-alanyl-D-glutamate(4-) ⇌ UDP-N-acetylmuramoyl-L-alaninate(3-) + ATP + D-glutamate  (intracellular)
   Genes: Btus_1859

2. glutamate racemase, EC 5.1.1.3
   L-glutamate ⇌ D-glutamate  (intracellular)
   Genes: Btus_1477

3. UDP-N-acetylmuramate:L-alanine ligase (ADP-forming), EC 6.3.2.8
   H(+) + UDP-N-acetylmuramoyl-L-alaninate(3-) + ADP + phosphate ⇌ ATP + L-alanine zwitterion + UDP-N-acetyl-alpha-D-muramate  (intracellular)
   Genes: Btus_0663

4. L-Glutamine amidohydrolase, EC 1.4.1.13, 1.4.7.1, 3.5.1.2, 3.5.1.38, 4.3.3.6, 6.3.5.4, 6.3.5.5
   H2O + L-glutamine zwitterion ⇌ NH4(+) + L-glutamate  (intracellular)
   Genes: Btus_0476 or Btus_1374 or Btus_1642

5. L-glutamate:NAD+ oxidoreductase (deaminating), EC 1.4.1.2, 1.4.1.3, 1.4.1.4
   H2O + NAD(+) + L-glutamate ⇌ H(+) + NADH(2-) + NH4(+) + 2-oxoglutarate  (intracellular)
   Genes: Btus_1982 or Btus_2374 or Btus_1793 or Btus_3284

6. L-Glutamate:NADP+ oxidoreductase (deaminating), EC 1.4.1.13, 1.4.1.2, 1.4.1.3, 1.4.1.4
   H2O + NADP(+) + L-glutamate ⇌ H(+) + NH4(+) + 2-oxoglutarate + NADPH  (intracellular)
   Genes: Btus_1793 or Btus_1982 or Btus_2374 or Btus_3284